One subsystem of EMBL GEMs Wolbachia endosymbiont of Cimex lectularius wCle, a genome-scale metabolic model of Wolbachia endosymbiont of Cimex lectularius wCle: 90 reactions and 16 genes.
The model file names no subsystems; reactions are grouped by the subsystem or pathway that their identifiers have in BiGG, VMH, KEGG or MetaCyc, so a group may be only a fragment of its pathway.

reaction | equation | compartment | EC | gene rule | PMID
3-oxoacyl-[acyl-carrier-protein] reductase (n-C4:0) | Acetoacetyl-ACP + H+ + NADPH <=> (3R)-3-Hydroxyacyl-[acyl-carrier protein] + NADP+ | cytosol | 1.1.1.100 | WP_041045521.1 | -
3-hydroxyacyl-[acyl-carrier-protein] dehydratase (n-C4:0) | (3R)-3-Hydroxyacyl-[acyl-carrier protein] => But-2-enoyl-[acyl-carrier protein] + H2O | cytosol | 4.2.1.58 | WP_041046228.1 | -
Enoyl-[acyl-carrier-protein] reductase (NADH) (n-C4:0) | But-2-enoyl-[acyl-carrier protein] + H+ + NADH => Butyryl-ACP (n-C4:0ACP) + NAD+ | cytosol | 2.3.1.- | WP_041046022.1 | -
3-oxoacyl-[acyl-carrier-protein] synthase (n-C6:0) | Butyryl-ACP (n-C4:0ACP) + H+ + Malonyl-[acyl-carrier protein] => 3-Oxohexanoyl-[acyl-carrier protein] + Acyl carrier protein + CO2 | cytosol | 2.3.1.86 | WP_041045411.1 or WP_041046165.1 | -
3-oxoacyl-[acyl-carrier-protein] reductase (n-C6:0) | 3-Oxohexanoyl-[acyl-carrier protein] + H+ + NADPH <=> (R)-3-Hydroxyhexanoyl-[acyl-carrier protein] + NADP+ | cytosol | 2.3.1.86 | WP_041045521.1 | -
3-hydroxyacyl-[acyl-carrier-protein] dehydratase (n-C6:0) | (R)-3-Hydroxyhexanoyl-[acyl-carrier protein] => H2O + Trans-Hex-2-enoyl-[acyl-carrier protein] | cytosol | 4.2.1.59 | WP_041046228.1 | -
Enoyl-[acyl-carrier-protein] reductase (NADH) (n-C6:0) | H+ + NADH + Trans-Hex-2-enoyl-[acyl-carrier protein] => Hexanoyl-ACP (n-C6:0ACP) + NAD+ | cytosol | 2.3.1.- | WP_041046022.1 | -
3-oxoacyl-[acyl-carrier-protein] synthase (n-C8:0) | H+ + Hexanoyl-ACP (n-C6:0ACP) + Malonyl-[acyl-carrier protein] => 3-Oxooctanoyl-[acyl-carrier protein] + Acyl carrier protein + CO2 | cytosol | 2.3.1.86 | WP_041045411.1 or WP_041046165.1 | -
3-oxoacyl-[acyl-carrier-protein] reductase (n-C8:0) | 3-Oxooctanoyl-[acyl-carrier protein] + H+ + NADPH <=> (R)-3-Hydroxyoctanoyl-[acyl-carrier protein] + NADP+ | cytosol | 2.3.1.86 | WP_041045521.1 | -
3-hydroxyacyl-[acyl-carrier-protein] dehydratase (n-C8:0) | (R)-3-Hydroxyoctanoyl-[acyl-carrier protein] => H2O + Trans-Oct-2-enoyl-[acyl-carrier protein] | cytosol | 4.2.1.59 | WP_041046228.1 | -
Enoyl-[acyl-carrier-protein] reductase (NADH) (n-C8:0) | H+ + NADH + Trans-Oct-2-enoyl-[acyl-carrier protein] => NAD+ + Octanoyl-ACP (n-C8:0ACP) | cytosol | 2.3.1.- | WP_041046022.1 | -
3-oxoacyl-[acyl-carrier-protein] synthase (n-C10:0) | H+ + Malonyl-[acyl-carrier protein] + Octanoyl-ACP (n-C8:0ACP) => 3-Oxodecanoyl-[acyl-carrier protein] + Acyl carrier protein + CO2 | cytosol | 2.3.1.86 | WP_041045411.1 or WP_041046165.1 | -
3-oxoacyl-[acyl-carrier-protein] reductase (n-C10:0) | 3-Oxodecanoyl-[acyl-carrier protein] + H+ + NADPH <=> (R)-3-Hydroxydecanoyl-[acyl-carrier protein] + NADP+ | cytosol | 2.3.1.86 | WP_041045521.1 | -
3-hydroxyacyl-[acyl-carrier-protein] dehydratase (n-C10:0) | (R)-3-Hydroxydecanoyl-[acyl-carrier protein] => H2O + Trans-Dec-2-enoyl-[acyl-carrier protein] | cytosol | 4.2.1.59 | WP_041046228.1 | -
Enoyl-[acyl-carrier-protein] reductase (NADH) (n-C10:0) | H+ + NADH + Trans-Dec-2-enoyl-[acyl-carrier protein] => Decanoyl-ACP (n-C10:0ACP) + NAD+ | cytosol | 2.3.1.- | WP_041046022.1 | -
3-oxoacyl-[acyl-carrier-protein] synthase (n-C12:0) | Decanoyl-ACP (n-C10:0ACP) + H+ + Malonyl-[acyl-carrier protein] => 3-Oxododecanoyl-[acyl-carrier protein] + Acyl carrier protein + CO2 | cytosol | 2.3.1.86 | WP_041045411.1 or WP_041046165.1 | -
3-oxoacyl-[acyl-carrier-protein] reductase (n-C12:0) | 3-Oxododecanoyl-[acyl-carrier protein] + H+ + NADPH <=> (R)-3-Hydroxydodecanoyl-[acyl-carrier protein] + NADP+ | cytosol | 2.3.1.86 | WP_041045521.1 | -
3-hydroxyacyl-[acyl-carrier-protein] dehydratase (n-C12:0) | (R)-3-Hydroxydodecanoyl-[acyl-carrier protein] => H2O + Trans-Dodec-2-enoyl-[acyl-carrier protein] | cytosol | 4.2.1.59 | WP_041046228.1 | -
Enoyl-[acyl-carrier-protein] reductase (NADH) (n-C12:0) | H+ + NADH + Trans-Dodec-2-enoyl-[acyl-carrier protein] => Dodecanoyl-ACP (n-C12:0ACP) + NAD+ | cytosol | 2.3.1.- | WP_041046022.1 | -
3-oxoacyl-[acyl-carrier-protein] synthase (n-C14:0) | Dodecanoyl-ACP (n-C12:0ACP) + H+ + Malonyl-[acyl-carrier protein] => 3-Oxotetradecanoyl-[acyl-carrier protein] + Acyl carrier protein + CO2 | cytosol | 2.3.1.86 | WP_041045411.1 or WP_041046165.1 | -
3-oxoacyl-[acyl-carrier-protein] reductase (n-C14:0) | 3-Oxotetradecanoyl-[acyl-carrier protein] + H+ + NADPH <=> (R)-3-Hydroxytetradecanoyl-[acyl-carrier protein] + NADP+ | cytosol | 2.3.1.86 | WP_041045521.1 | -
3-hydroxyacyl-[acyl-carrier-protein] dehydratase (n-C14:0) | (R)-3-Hydroxytetradecanoyl-[acyl-carrier protein] => H2O + Trans-Tetradec-2-enoyl-[acyl-carrier protein] | cytosol | 4.2.1.59 | WP_041046228.1 | -
Enoyl-[acyl-carrier-protein] reductase (NADH) (n-C14:0) | H+ + NADH + Trans-Tetradec-2-enoyl-[acyl-carrier protein] => Myristoyl-ACP (n-C14:0ACP) + NAD+ | cytosol | 2.3.1.- | WP_041046022.1 | -
3-oxoacyl-[acyl-carrier-protein] synthase (n-C16:0) | H+ + Malonyl-[acyl-carrier protein] + Myristoyl-ACP (n-C14:0ACP) => 3-Oxohexadecanoyl-[acyl-carrier protein] + Acyl carrier protein + CO2 | cytosol | 2.3.1.86 | WP_041045411.1 or WP_041046165.1 | -
3-oxoacyl-[acyl-carrier-protein] reductase (n-C16:0) | 3-Oxohexadecanoyl-[acyl-carrier protein] + H+ + NADPH <=> R-3-hydroxypalmitoyl-[acyl-carrier protein] + NADP+ | cytosol | 2.3.1.86 | WP_041045521.1 | -
3-hydroxyacyl-[acyl-carrier-protein] dehydratase (n-C16:0) | R-3-hydroxypalmitoyl-[acyl-carrier protein] => H2O + Trans-Hexadec-2-enoyl-[acyl-carrier protein] | cytosol | 4.2.1.59 | WP_041046228.1 | -
Enoyl-[acyl-carrier-protein] reductase (NADH) (n-C16:0) | H+ + NADH + Trans-Hexadec-2-enoyl-[acyl-carrier protein] => NAD+ + Palmitoyl-ACP (n-C16:0ACP) | cytosol | 1.3.1.9 | WP_041046022.1 | -
3-oxoacyl-[acyl-carrier-protein] synthase (n-C18:0) | H+ + Malonyl-[acyl-carrier protein] + Palmitoyl-ACP (n-C16:0ACP) => 3-Oxooctadecanoyl-[acyl-carrier protein] + Acyl carrier protein + CO2 | cytosol | 2.3.1.41 | WP_041045411.1 or WP_041046165.1 | -
3-oxoacyl-[acyl-carrier-protein] reductase (n-C18:0) | 3-Oxooctadecanoyl-[acyl-carrier protein] + H+ + NADPH <=> (R)-3-Hydroxyoctadecanoyl-[acyl-carrier protein] + NADP+ | cytosol | 1.1.1.100 | WP_041045521.1 | -
3-hydroxyacyl-[acyl-carrier-protein] dehydratase (n-C18:0) | (R)-3-Hydroxyoctadecanoyl-[acyl-carrier protein] => H2O + Trans-octadec-2-enoyl-[acyl-carrier protein] | cytosol | 4.2.1.61 | WP_041046228.1 | -
Enoyl-[acyl-carrier-protein] reductase (NADH) (n-C18:0) | H+ + NADH + Trans-octadec-2-enoyl-[acyl-carrier protein] => NAD+ + Octadecanoyl-ACP (n-C18:0ACP) | cytosol | 1.3.1.9 | WP_041046022.1 | -
Enoyl-[acyl-carrier-protein] reductase (NADPH) (n-C18:0) | H+ + NADPH + Trans-octadec-2-enoyl-[acyl-carrier protein] => NADP+ + Octadecanoyl-ACP (n-C18:0ACP) | cytosol | 1.3.1.10 | WP_041046022.1 | -
Acyl-[acyl-carrier-protein] synthetase (n-C14:0) | Acyl carrier protein + ATP + Tetradecanoate (n-C14:0) => AMP + Myristoyl-ACP (n-C14:0ACP) + Diphosphate | cytosol | 6.2.1.20 | - | -
Acyl-[acyl-carrier-protein] synthetase  (n-C14:1) | Acyl carrier protein + ATP + Tetradecenoate (n-C14:1) => AMP + Diphosphate + Cis-tetradec-7-enoyl-[acyl-carrier protein] (n-C14:1) | cytosol | 6.2.1.20 | - | -
3-oxoacyl-[acyl-carrier-protein] synthase (n-C16:1) | H+ + Malonyl-[acyl-carrier protein] + Cis-tetradec-7-enoyl-[acyl-carrier protein] (n-C14:1) => 3-oxo-cis-palm-9-eoyl-[acyl-carrier protein] + Acyl carrier protein + CO2 | cytosol | 2.3.1.41 | WP_041045411.1 or WP_041046165.1 | -
3-oxoacyl-[acyl-carrier-protein] reductase (n-C16:1) | 3-oxo-cis-palm-9-eoyl-[acyl-carrier protein] + H+ + NADPH => (R)-3-hydroxy-cis-palm-9-eoyl-[acyl-carrier protein] + NADP+ | cytosol | 1.1.1.100 | WP_041045521.1 | -
3-hydroxyacyl-[acyl-carrier-protein] dehydratase (n-C16:1) | (R)-3-hydroxy-cis-palm-9-eoyl-[acyl-carrier protein] => H2O + Trans-3-cis-9-palmitoleoyl-[acyl-carrier protein] | cytosol | 4.2.1.61 | WP_041046228.1 | -
Enoyl-[acyl-carrier-protein] reductase (NADH) (n-C16:1) | H+ + NADH + Trans-3-cis-9-palmitoleoyl-[acyl-carrier protein] => Cis-hexadec-9-enoyl-[acyl-carrier protein] (n-C16:1) + NAD+ | cytosol | 1.3.1.9 | WP_041046022.1 | -
3-oxoacyl-[acyl-carrier-protein] synthase (n-C18:1) | H+ + Cis-hexadec-9-enoyl-[acyl-carrier protein] (n-C16:1) + Malonyl-[acyl-carrier protein] => 3-oxo-cis-vacc-11-enoyl-[acyl-carrier protein] + Acyl carrier protein + CO2 | cytosol | 2.3.1.179 | WP_041045411.1 or WP_041046165.1 | -
3-oxoacyl-[acyl-carrier-protein] reductase (n-C18:1) | 3-oxo-cis-vacc-11-enoyl-[acyl-carrier protein] + H+ + NADPH => (R)-3-hydroxy-cis-vacc-11-enoyl-[acyl-carrier protein] + NADP+ | cytosol | 1.1.1.100 | WP_041045521.1 | -
3-hydroxyacyl-[acyl-carrier-protein] dehydratase (n-C18:1) | (R)-3-hydroxy-cis-vacc-11-enoyl-[acyl-carrier protein] => H2O + Trans-3-cis-11-vacceoyl-[acyl-carrier protein] | cytosol | 4.2.1.61 | WP_041046228.1 | -
Enoyl-[acyl-carrier-protein] reductase (NADH) (n-C18:1) | H+ + NADH + Trans-3-cis-11-vacceoyl-[acyl-carrier protein] => NAD+ + Cis-octadec-11-enoyl-[acyl-carrier protein] (n-C18:1) | cytosol | 1.3.1.9 | WP_041046022.1 | -
Enoyl-[acyl-carrier-protein] reductase (NADPH) (n-C18:1) | H+ + NADPH + Trans-3-cis-11-vacceoyl-[acyl-carrier protein] => NADP+ + Cis-octadec-11-enoyl-[acyl-carrier protein] (n-C18:1) | cytosol | 1.3.1.10 | WP_041046022.1 | -
Acyl-[acyl-carrier-protein] synthetase  (n-C16:0) | Acyl carrier protein + ATP + Hexadecanoate (n-C16:0) => AMP + Palmitoyl-ACP (n-C16:0ACP) + Diphosphate | cytosol | 6.2.1.20 | - | -
Acyl-[acyl-carrier-protein] synthetase  (n-C16:1) | Acyl carrier protein + ATP + Hexadecenoate (n-C16:1) => AMP + Cis-hexadec-9-enoyl-[acyl-carrier protein] (n-C16:1) + Diphosphate | cytosol | - | - | -
Acyl-[acyl-carrier-protein] synthetase  (n-C18:1) | Acyl carrier protein + ATP + Octadecenoate (n-C18:1) => AMP + Cis-octadec-11-enoyl-[acyl-carrier protein] (n-C18:1) + Diphosphate | cytosol | - | - | -
Acyl-[acyl-carrier-protein] synthetase  (n-C18:0) | Acyl carrier protein + ATP + Octadecanoate (n-C18:0) => AMP + Octadecanoyl-ACP (n-C18:0ACP) + Diphosphate | cytosol | 6.2.1.20 | - | -
Acyl-[acyl-carrier-protein] synthetase  (n-C12:0) | Acyl carrier protein + ATP + Dodecanoate (n-C12:0) => AMP + Dodecanoyl-ACP (n-C12:0ACP) + Diphosphate | cytosol | 6.2.1. | - | -
Enoyl-[acyl-carrier-protein] reductase (NADPH) (n-C16:1) | H+ + NADPH + Trans-3-cis-9-palmitoleoyl-[acyl-carrier protein] => Cis-hexadec-9-enoyl-[acyl-carrier protein] (n-C16:1) + NADP+ | cytosol | 1.3.1.10 | WP_041046022.1 | -
Enoyl-[acyl-carrier-protein] reductase (NADPH) (n-C16:0) | H+ + NADPH + Trans-Hexadec-2-enoyl-[acyl-carrier protein] => NADP+ + Palmitoyl-ACP (n-C16:0ACP) | cytosol | 1.3.1.10 | WP_041046022.1 | -
Enoyl-[acyl-carrier-protein] reductase (NADPH) (n-C14:0) | H+ + NADPH + Trans-Tetradec-2-enoyl-[acyl-carrier protein] => Myristoyl-ACP (n-C14:0ACP) + NADP+ | cytosol | 2.3.1.86 | WP_041046022.1 | -
Enoyl-[acyl-carrier-protein] reductase (NADPH) (n-C12:0) | H+ + NADPH + Trans-Dodec-2-enoyl-[acyl-carrier protein] => Dodecanoyl-ACP (n-C12:0ACP) + NADP+ | cytosol | 2.3.1.86 | WP_041046022.1 | -
Enoyl-[acyl-carrier-protein] reductase (NADPH) (n-C10:0) | H+ + NADPH + Trans-Dec-2-enoyl-[acyl-carrier protein] => Decanoyl-ACP (n-C10:0ACP) + NADP+ | cytosol | 2.3.1.86 | WP_041046022.1 | -
Trans-2-decenoyl-ACP isomerase | Trans-Dec-2-enoyl-[acyl-carrier protein] <=> Cis-dec-3-enoyl-[acyl-carrier protein] (n-C10:1) | cytosol | - | WP_041046228.1 | -
3-oxoacyl-[acyl-carrier-protein] synthase (n-C12:1) | Cis-dec-3-enoyl-[acyl-carrier protein] (n-C10:1) + H+ + Malonyl-[acyl-carrier protein] => 3-oxo-cis-dodec-5-enoyl-[acyl-carrier protein] + Acyl carrier protein + CO2 | cytosol | 2.3.1.41 | WP_041045411.1 or WP_041046165.1 | -
3-oxoacyl-[acyl-carrier-protein] reductase (n-C12:1) | 3-oxo-cis-dodec-5-enoyl-[acyl-carrier protein] + H+ + NADPH => (R)-3-hydroxy-cis-dodec-5-enoyl-[acyl-carrier protein] + NADP+ | cytosol | 1.1.1.100 | WP_041045521.1 | -
3-hydroxyacyl-[acyl-carrier-protein] dehydratase (n-C12:1) | (R)-3-hydroxy-cis-dodec-5-enoyl-[acyl-carrier protein] => H2O + Trans-3-cis-5-dodecenoyl-[acyl-carrier protein] | cytosol | 4.2.1.61 | WP_041046228.1 | -
Enoyl-[acyl-carrier-protein] reductase (NADH) (n-C12:1) | H+ + NADH + Trans-3-cis-5-dodecenoyl-[acyl-carrier protein] => Cis-dodec-5-enoyl-[acyl-carrier protein] (n-C12:1) + NAD+ | cytosol | 1.3.1.9 | WP_041046022.1 | -
3-oxoacyl-[acyl-carrier-protein] synthase (n-C14:1) | Cis-dodec-5-enoyl-[acyl-carrier protein] (n-C12:1) + H+ + Malonyl-[acyl-carrier protein] => 3-oxo-cis-myristol-7-eoyl-[acyl-carrier protein] + Acyl carrier protein + CO2 | cytosol | 2.3.1.41 | WP_041045411.1 or WP_041046165.1 | -
3-oxoacyl-[acyl-carrier-protein] reductase (n-C14:1) | 3-oxo-cis-myristol-7-eoyl-[acyl-carrier protein] + H+ + NADPH => (R)-3-hydroxy-cis-myristol-7-eoyl-[acyl-carrier protein] + NADP+ | cytosol | 1.1.1.100 | WP_041045521.1 | -
3-hydroxyacyl-[acyl-carrier-protein] dehydratase (n-C14:1) | (R)-3-hydroxy-cis-myristol-7-eoyl-[acyl-carrier protein] => H2O + Trans-3-cis-7-myristoleoyl-[acyl-carrier protein] | cytosol | 4.2.1.61 | WP_041046228.1 | -
Enoyl-[acyl-carrier-protein] reductase (NADH) (n-C14:1) | H+ + NADH + Trans-3-cis-7-myristoleoyl-[acyl-carrier protein] => NAD+ + Cis-tetradec-7-enoyl-[acyl-carrier protein] (n-C14:1) | cytosol | 1.3.1.9 | WP_041046022.1 | -
Enoyl-[acyl-carrier-protein] reductase (NADPH) (n-C14:1) | H+ + NADPH + Trans-3-cis-7-myristoleoyl-[acyl-carrier protein] => NADP+ + Cis-tetradec-7-enoyl-[acyl-carrier protein] (n-C14:1) | cytosol | 1.3.1.10 | WP_041046022.1 | -
Enoyl-[acyl-carrier-protein] reductase (NADPH) (n-C12:1) | H+ + NADPH + Trans-3-cis-5-dodecenoyl-[acyl-carrier protein] => Cis-dodec-5-enoyl-[acyl-carrier protein] (n-C12:1) + NADP+ | cytosol | 1.3.1.10 | WP_041046022.1 | -
Enoyl-[acyl-carrier-protein] reductase (NADPH) (n-C8:0) | H+ + NADPH + Trans-Oct-2-enoyl-[acyl-carrier protein] => NADP+ + Octanoyl-ACP (n-C8:0ACP) | cytosol | 2.3.1.86 | WP_041046022.1 | -
Enoyl-[acyl-carrier-protein] reductase (NADPH) (n-C6:0) | H+ + NADPH + Trans-Hex-2-enoyl-[acyl-carrier protein] => Hexanoyl-ACP (n-C6:0ACP) + NADP+ | cytosol | 2.3.1.86 | WP_041046022.1 | -
Enoyl-[acyl-carrier-protein] reductase (NADPH) (n-C4:0) | But-2-enoyl-[acyl-carrier protein] + H+ + NADPH => Butyryl-ACP (n-C4:0ACP) + NADP+ | cytosol | 2.3.1.86 | WP_041046022.1 | -
D-alanine-D-alanine ligase (reversible) | 2 D-Alanine + ATP <=> ADP + D-Alanyl-D-alanine + H+ + Phosphate | cytosol | 6.3.2.4 | WP_084221165.1 | -
UDP-N-acetylmuramoyl-L-alanyl-D-glutamyl-meso-2,6-diaminopimeloyl-D-alanyl-D-alanine synthetase | D-Alanyl-D-alanine + ATP + UDP-N-acetylmuramoyl-L-alanyl-D-gamma-glutamyl-meso-2,6-diaminopimelate => ADP + H+ + Phosphate + UDP-N-acetylmuramoyl-L-alanyl-D-glutamyl-meso-2,6-diaminopimeloyl-D-alanyl-D-alanine | cytosol | 6.3.2.10 | WP_041045634.1 | -
Phospho-N-acetylmuramoyl-pentapeptide-transferase (meso-2,6-diaminopimelate) | Undecaprenyl phosphate + UDP-N-acetylmuramoyl-L-alanyl-D-glutamyl-meso-2,6-diaminopimeloyl-D-alanyl-D-alanine => Undecaprenyl-diphospho-N-acetylmuramoyl-L-alanyl-D-glutamyl-meso-2,6-diaminopimeloyl-D-alanyl-D-alanine + UMP | cytosol | 2.7.8.13 | WP_041045565.1 | -
UDP-N-acetylglucosamine-N-acetylmuramyl-(pentapeptide)pyrophosphoryl-undecaprenol N-acetylglucosamine transferase | UDP-N-acetyl-D-glucosamine + Undecaprenyl-diphospho-N-acetylmuramoyl-L-alanyl-D-glutamyl-meso-2,6-diaminopimeloyl-D-alanyl-D-alanine => H+ + Undecaprenyl-diphospho-N-acetylmuramoyl-(N-acetylglucosamine)-L-ala-D-glu-meso-2,6-diaminopimeloyl-D-ala-D-ala + UDP | cytosol | 2.4.1.227 | WP_041046749.1 | -
Fatty-acid-CoA thioesterase (octadecanoate) | H2O + Stearoyl-CoA (n-C18:0CoA) => CoA + H+ + Octadecanoate (n-C18:0) | cytosol | 3.1.2.2 | - | -
Fatty-acid-CoA ligase (tetradecanoate transport via vectoral Co-A coupling) | ATP [cytosol] + CoA [cytosol] + H+ [periplasm] + Tetradecanoate (n-C14:0) [periplasm] => AMP [cytosol] + H+ [cytosol] + Diphosphate [cytosol] + Tetradecanoyl-CoA (n-C14:0CoA) [cytosol] | several | - | - | -
Fatty-acid-CoA ligase (tetradecenoate transport via vectoral Co-A coupling) | ATP [cytosol] + CoA [cytosol] + H+ [periplasm] + Tetradecenoate (n-C14:1) [periplasm] => AMP [cytosol] + H+ [cytosol] + Diphosphate [cytosol] + Tetradecenoyl-CoA (n-C14:1CoA) [cytosol] | several | - | - | -
Fatty-acid-CoA thioesterase (tetradecenoate) | H2O + Tetradecenoyl-CoA (n-C14:1CoA) => CoA + H+ + Tetradecenoate (n-C14:1) | cytosol | - | - | -
Fatty-acid-CoA ligase (hexadecanoate transport via vectoral Co-A coupling) | ATP [cytosol] + CoA [cytosol] + H+ [periplasm] + Hexadecanoate (n-C16:0) [periplasm] => AMP [cytosol] + H+ [cytosol] + Palmitoyl-CoA (n-C16:0CoA) [cytosol] + Diphosphate [cytosol] | several | - | - | -
Fatty-acid-CoA ligase (hexadecenoate transport via vectoral Co-A coupling) | ATP [cytosol] + CoA [cytosol] + H+ [periplasm] + Hexadecenoate (n-C16:1) [periplasm] => AMP [cytosol] + H+ [cytosol] + Hexadecenoyl-CoA (n-C16:1CoA) [cytosol] + Diphosphate [cytosol] | several | - | - | -
Fatty-acid-CoA thioesterase (hexadecenoate) | H2O + Hexadecenoyl-CoA (n-C16:1CoA) => CoA + H+ + Hexadecenoate (n-C16:1) | cytosol | - | - | -
Fatty-acid-CoA ligase (octadecenoate transport via vectoral Co-A coupling) | ATP [cytosol] + CoA [cytosol] + H+ [periplasm] + Octadecenoate (n-C18:1) [periplasm] => AMP [cytosol] + H+ [cytosol] + Octadecenoyl-CoA (n-C18:1CoA) [cytosol] + Diphosphate [cytosol] | several | - | - | -
Fatty-acid-CoA ligase (octanoate transport via vectoral Co-A coupling) | ATP [cytosol] + CoA [cytosol] + H+ [periplasm] + Octanoate (n-C8:0) [periplasm] => AMP [cytosol] + H+ [cytosol] + Octanoyl-CoA (n-C8:0CoA) [cytosol] + Diphosphate [cytosol] | several | - | - | -
Glucosamine-1-phosphate N-acetyltransferase | Acetyl-CoA + D-Glucosamine 1-phosphate => N-Acetyl-D-glucosamine 1-phosphate + CoA + H+ | cytosol | 2.3.1.157 | WP_041045980.1 | -
UDP-N-acetylglucosamine diphosphorylase | N-Acetyl-D-glucosamine 1-phosphate + H+ + UTP => Diphosphate + UDP-N-acetyl-D-glucosamine | cytosol | 2.7.7.23 | WP_041045980.1 | -
UDP-N-acetylglucosamine 1-carboxyvinyltransferase | Phosphoenolpyruvate + UDP-N-acetyl-D-glucosamine => Phosphate + UDP-N-acetyl-3-O-(1-carboxyvinyl)-D-glucosamine | cytosol | 2.5.1.7 | WP_041045737.1 | -
UDP-N-acetylenolpyruvoylglucosamine reductase | H+ + NADPH + UDP-N-acetyl-3-O-(1-carboxyvinyl)-D-glucosamine => NADP+ + UDP-N-acetylmuramate | cytosol | 1.3.1.98 | WP_041045185.1 | -
UDP-N-acetylmuramoyl-L-alanine synthetase | L-Alanine + ATP + UDP-N-acetylmuramate => ADP + H+ + Phosphate + UDP-N-acetylmuramoyl-L-alanine | cytosol | 6.3.2.8 | WP_041046328.1 | -
UDP-N-acetylmuramoyl-L-alanyl-D-glutamate synthetase | ATP + D-Glutamate + UDP-N-acetylmuramoyl-L-alanine => ADP + H+ + Phosphate + UDP-N-acetylmuramoyl-L-alanyl-D-glutamate | cytosol | 6.3.2.9 | WP_041045673.1 | -
UDP-N-acetylmuramoyl-L-alanyl-D-glutamyl-meso-2,6-diaminopimelate synthetase | Meso-2,6-Diaminoheptanedioate + ATP + UDP-N-acetylmuramoyl-L-alanyl-D-glutamate => ADP + H+ + Phosphate + UDP-N-acetylmuramoyl-L-alanyl-D-gamma-glutamyl-meso-2,6-diaminopimelate | cytosol | 6.3.2.13 | WP_041045330.1 | -
Glutamine-fructose-6-phosphate transaminase | D-Fructose 6-phosphate + L-Glutamine => D-Glucosamine 6-phosphate + L-Glutamate | cytosol | 2.6.1.16 | WP_041045882.1 | -
Glutamate racemase | D-Glutamate <=> L-Glutamate | cytosol | 5.1.1.3 | - | -
Undecaprenyl-diphosphatase | H2O + Undecaprenyl diphosphate => H+ + Phosphate + Undecaprenyl phosphate | cytosol | - | - | -

Genes: WP_041046228.1, WP_041045521.1, WP_041045411.1, WP_041046165.1, WP_084221165.1, WP_041046022.1, WP_041045980.1, WP_041045882.1, WP_041045565.1, WP_041045330.1, WP_041045737.1, WP_041046749.1, WP_041045673.1, WP_041046328.1, WP_041045185.1, WP_041045634.1

Subsystem: Cell Envelope Biosynthesis